# Carbapenem biosynthesis - Acidovorax carolinensis NA3
KEGG pathway acin00332
Organism: Acidovorax carolinensis NA3 (Prokaryotes > Bacteria > Betaproteobacteria > Acidovorax)
The steps and any description are KEGG's general ones. This genome's genes are matched to them by orthology.
Class: Metabolism > Biosynthesis of other secondary metabolites

Carbapenems are broad-spectrum beta-lactam antibiotics, which are often considered as the antibiotics of last resort. A naturally occurring carbapenem, thienamycin, was first discovered in Streptomyces cattleya. This diagram shows how a simple carbapenem, carbapenem-3-carboxylate, is synthesized from malonyl-CoA and pyrroline-5-carboxylate. For structurally complex carbapenems, such as thienamycin, olivanic acid, epi-thienamycin and carbapenems of the OA-6129 group, uncertainty remains about the mechanism and timing for the inversion of the C-5 carbapenam bridgehead, the desaturation of the C-2/C-3 bond and the attachment of the C-2 and C-6 side chains.

Reactions
  L-Glutamate => L-Glutamyl 5-phosphate. ATP + L-Glutamate <=> ADP + L-Glutamyl 5-phosphate (R00239, EC 2.7.2.11). Catalysed by glutamate 5-kinase: CBP34_15805.
  L-Glutamyl 5-phosphate => L-Glutamate 5-semialdehyde. L-Glutamate 5-semialdehyde + Orthophosphate + NADP+ <=> L-Glutamyl 5-phosphate + NADPH + H+ (R03313, EC 1.2.1.41). Catalysed by glutamate-5-semialdehyde dehydrogenase: CBP34_18170.
